# Cardiolipin Biosynthesis CL(22:5(7Z,10Z,13Z,16Z,19Z)/18:2(9Z,12Z)/22:6(4Z,7Z,10Z,13Z,16Z,19Z)/22:6(4Z,7Z,10Z,13Z,16Z,19Z)) (SMP0080308, PW081324)

Organism: Bos taurus
Category: Metabolic

## Reactions and transport
1. NADH + Dihydroxyacetone phosphate + Hydrogen Ion => NAD + Glycerol 3-phosphate; catalyst: Glycerol-3-phosphate dehydrogenase [NAD(+)], cytoplasmic (GPD1)
2. Clupanodonoyl-CoA + Glycerol 3-phosphate => Coenzyme A + LPA(22:5(7Z,10Z,13Z,16Z,19Z)/0:0); catalyst: Dihydroxyacetone phosphate acyltransferase (GNPAT)
3. Linoleoyl-CoA + LPA(22:5(7Z,10Z,13Z,16Z,19Z)/0:0) => PA(22:5(7Z,10Z,13Z,16Z,19Z)/18:2(9Z,12Z)) + Coenzyme A; catalyst: 1-acyl-sn-glycerol-3-phosphate acyltransferase delta (AGPAT4)
4. Transport: PA(22:5(7Z,10Z,13Z,16Z,19Z)/18:2(9Z,12Z)) [Mitochondrial Outer Membrane] => PA(22:5(7Z,10Z,13Z,16Z,19Z)/18:2(9Z,12Z)) [Mitochondrial Inner Membrane]
5. PA(22:5(7Z,10Z,13Z,16Z,19Z)/18:2(9Z,12Z)) + Cytidine triphosphate => CDP-DG(22:5(7Z,10Z,13Z,16Z,19Z)/18:2(9Z,12Z)) + Pyrophosphate; catalyst: Phosphatidate cytidylyltransferase 2 (CDS2); EC 2.7.7.41
6. CDP-DG(22:5(7Z,10Z,13Z,16Z,19Z)/18:2(9Z,12Z)) + Glycerol 3-phosphate => Cytidine monophosphate + PGP(22:5(7Z,10Z,13Z,16Z,19Z)/18:2(9Z,12Z)); catalyst: CDP-diacylglycerol--glycerol-3-phosphate 3-phosphatidyltransferase, mitochondrial (PGS1); EC 2.7.8.5
7. Water + PGP(22:5(7Z,10Z,13Z,16Z,19Z)/18:2(9Z,12Z)) => Phosphate + PG(22:5(7Z,10Z,13Z,16Z,19Z)/18:2(9Z,12Z)); catalyst: Protein tyrosine phosphatase, mitochondrial 1 (PTPMT1)
8. CDP-DG(22:6(4Z,7Z,10Z,13Z,16Z,19Z)/22:6(4Z,7Z,10Z,13Z,16Z,19Z)) + PG(22:5(7Z,10Z,13Z,16Z,19Z)/18:2(9Z,12Z)) => Cytidine monophosphate + CL(22:5(7Z,10Z,13Z,16Z,19Z)/18:2(9Z,12Z)/22:6(4Z,7Z,10Z,13Z,16Z,19Z)/22:6(4Z,7Z,10Z,13Z,16Z,19Z)); catalyst: CRLS1 protein (CRLS1)

## Linked pathways
Glycolysis via Dihydroxyacetone phosphate

## Proteins
Glycerol-3-phosphate dehydrogenase [NAD(+)], cytoplasmic (GPD1, Q5EA88); Phosphatidate cytidylyltransferase 2 (CDS2, A0JNC1); Dihydroxyacetone phosphate acyltransferase (GNPAT, A4IF87); CDP-diacylglycerol--glycerol-3-phosphate 3-phosphatidyltransferase, mitochondrial (PGS1, Q2KJ28); CRLS1 protein (CRLS1, A5PJS7); Protein tyrosine phosphatase, mitochondrial 1 (PTPMT1, Q2NKZ7); 1-acyl-sn-glycerol-3-phosphate acyltransferase delta (AGPAT4, Q5E9R2)

## Metabolites
CDP-DG(22:5(7Z,10Z,13Z,16Z,19Z)/18:2(9Z,12Z)); CDP-DG(22:6(4Z,7Z,10Z,13Z,16Z,19Z)/22:6(4Z,7Z,10Z,13Z,16Z,19Z)); CL(22:5(7Z,10Z,13Z,16Z,19Z)/18:2(9Z,12Z)/22:6(4Z,7Z,10Z,13Z,16Z,19Z)/22:6(4Z,7Z,10Z,13Z,16Z,19Z)); Clupanodonoyl-CoA; Coenzyme A; Cytidine monophosphate; Cytidine triphosphate; Dihydroxyacetone phosphate; Glycerol 3-phosphate; Hydrogen Ion; LPA(22:5(7Z,10Z,13Z,16Z,19Z)/0:0); Linoleoyl-CoA; NAD; NADH; PA(22:5(7Z,10Z,13Z,16Z,19Z)/18:2(9Z,12Z)); PG(22:5(7Z,10Z,13Z,16Z,19Z)/18:2(9Z,12Z)); PGP(22:5(7Z,10Z,13Z,16Z,19Z)/18:2(9Z,12Z)); Phosphate; Pyrophosphate; Water

## Summary
Cardiolipin (CL) is an important component of the inner mitochondrial membrane where it constitutes about 20% of the total lipid composition. It is essential for the optimal function of numerous enzymes that are involved in mitochondrial energy metabolism. (Wikipedia) Cardiolipin biosynthesis occurs mainly in the mitochondria, but there also exists an alternative synthesis route for CDP-diacylglycerol that takes place in the endoplasmic reticulum. This second route may supplement this pathway. All membrane-localized enzymes are coloured dark green in the image. First, dihydroxyacetone phosphate (or glycerone phosphate) from glycolysis is used by the cytosolic enzyme glycerol-3-phosphate dehydrogenase [NAD(+)] to synthesize sn-glycerol 3-phosphate. Second, the mitochondrial outer membrane enzyme glycerol-3-phosphate acyltransferase esterifies an acyl-group to the sn-1 position of sn-glycerol 3-phosphate to form 1-acyl-sn-glycerol 3-phosphate (lysophosphatidic acid or LPA). Third, the enzyme 1-acyl-sn-glycerol-3-phosphate acyltransferase converts LPA into phosphatidic acid (PA or 1,2-diacyl-sn-glycerol 3-phosphate) by esterifying an acyl-group to the sn-2 position of the glycerol backbone. PA is then transferred to the inner mitochondrial membrane to continue cardiolipin synthesis. Fourth, magnesium-dependent phosphatidate cytidylyltransferase catalyzes the conversion of PA into CDP-diacylglycerol. Fifth, CDP-diacylglycerol--glycerol-3-phosphate 3-phosphatidyltransferase synthesizes phosphatidylglycerophosphate (PGP). Sixth, phosphatidylglycerophosphatase and protein-tyrosine phosphatase dephosphorylates PGP to form phosphatidylglycerol (PG). Last, cardiolipin synthase catalyzes the synthesis of cardiolipin by transferring a phosphatidyl group from a second CDP-diacylglycerol to PG. It requires a divalent metal cation cofactor.